1496.5982.PATRIC.KEGGprot.bhi (csbl/cdifficile_diet_interactions): Nicotinate and nicotinamide metabolism
Organism: an organism or community that the file does not name
15 reactions and 16 genes.
The model file names no subsystems; reactions are grouped by the subsystem or pathway that their identifiers have in BiGG, VMH, KEGG or MetaCyc, so a group may be only a fragment of its pathway.
The model names genes by KEGG entries, such as cdf:CD630_07940. These are probably homologs, not this organism's own genes.

- Deamido-NAD + ATP + NH3 → NAD + PPi + AMP + 2 H+ in the cytosol. Nad(+) Synthetase (EC 6.3.1.5, 6.3.5.1), encoded by cdf:CD630_07940.
- ATP + NAD ⇌ NADP + ADP + H+ in the cytosol. Rxnbwi-19.X (EC 2.7.1.23), encoded by cdf:CD630_10490.
- O2 + L-Aspartate → H2O2 + Iminoaspartate in the cytosol. L-Aspartate Oxidase (EC 1.4.3.16), encoded by cdf:CD630_23710.
- Iminoaspartate + Glycerone-phosphate → Quinolinate + 2 H2O + Phosphate + H+ in the cytosol. Quinolinate Synthase (EC 2.5.1.72), encoded by cdf:CD630_23720.
- Nicotinamide + H2O ⇌ Niacin + NH3 in the cytosol. Nicotinamidase (EC 3.5.1.19, 3.5.1.4), encoded by fia:NA23_04480.
- H2O + NADP + Niacin ⇌ 6-Hydroxynicotinate + NADPH + H+ in the cytosol. nicotinate:NADP+ 6-oxidoreductase (hydroxylating) (EC 1.17.1.5), encoded by dor:Desor_1381.
- Nicotinate D-ribonucleoside + Phosphate ⇌ H+ + Niacin + Ribose 1-phosphate in the cytosol. Nicotinate D-ribonucleoside:orthophosphate ribosyltransferase (EC 2.4.2.1), encoded by cdc:CD196_1084 or ols:Olsu_1422.
- PPi + Nicotinate ribonucleotide ⇌ PRPP + Niacin in the cytosol. Nicotinate Phosphoribosyltransferase (EC 2.4.2.11), encoded by cdf:CD630_35430 or aaxa:NCTC10138_01451.
- N-Ribosylnicotinamide + Phosphate ⇌ H+ + Nicotinamide + Ribose 1-phosphate in the cytosol. N-Ribosylnicotinamide:orthophosphate ribosyltransferase (EC 2.4.2.1), encoded by cdc:CD196_1084 or ols:Olsu_1422.
- Nicotinamide ribonucleotide + H2O ⇌ Phosphate + N-Ribosylnicotinamide in the cytosol. Nicotinamide ribonucleotide phosphohydrolase (EC 3.1.3.5), encoded by cdf:CD630_25370 or pdh:B9T62_01610 or caqu:CAQU_08040.
- ATP + N-Ribosylnicotinamide ⇌ ADP + H+ + Nicotinamide ribonucleotide in the cytosol. ATP:N-ribosylnicotinamide 5'-phosphotransferase (EC 2.7.1.22), encoded by smf:Smon_0517.
- H2O + Nicotinamide ribonucleotide ⇌ NH3 + Nicotinate ribonucleotide in the cytosol. Nicotinamide-D-ribonucleotide amidohydrolase (EC 3.5.1.42), encoded by cdf:CD630_14090.
- H2O + Nicotinate ribonucleotide → Phosphate + Nicotinate D-ribonucleoside in the cytosol. Nicotinate D-ribonucleotide phosphohydrolase (EC 3.1.3.5), encoded by cdf:CD630_25370 or pdh:B9T62_01610 or caqu:CAQU_08040.
- ATP + Nicotinamide ribonucleotide ⇌ NAD + PPi in the cytosol. ATP:nicotinamide-nucleotide adenylyltransferase (EC 2.7.7.1, 2.7.7.18), no gene assigned.
- H2O + N-Ribosylnicotinamide → beta-D-Ribofuranose + H+ + Nicotinamide in the cytosol. N-ribosylnicotinamide ribohydrolase (EC 3.2.2.-, 3.2.2.1), encoded by cdc:CD196_1605.